One subsystem of 412419.20 (emmamglass/Bacterial_Pathogens_GENRE_Database), a genome-scale metabolic model of Borrelia duttonii Ly: 7 reactions and 9 genes.
The model file names no subsystems; reactions are grouped by the subsystem or pathway that their identifiers have in BiGG, VMH, KEGG or MetaCyc, so a group may be only a fragment of its pathway.
Identifiers like bdu:BDU_442 are KEGG genes, often of other species, which seem to stand in for this genome's matching genes.

1. UDP glucuronic epimerase, EC 5.1.3.6
   UDPglucuronate ⇌ UDPgalacturonate  (cytosol)
   Genes: bdu:BDU_442

2. Protein-N(pai)-phosphohistidine:sugar N(pai)-phosphotransferase, EC 2.7.1.69
   Maltose + Protein N-pros-phosphohistidine ⇌ maltose-6-phosphate + Protein histidine  (cytosol)
   Genes: bdu:BDU_119 or bdu:BDU_648 or bdu:BDU_13011 or bdu:BDU_561

3. rxn11965, EC 2.7.1.69
   TRHL + Protein N-pros-phosphohistidine ⇌ Trehalose 6-phosphate + Protein histidine  (cytosol)
   Genes: bdu:BDU_561

4. R06212, EC 2.7.1.69
   Sucrose + Protein N-pros-phosphohistidine ⇌ 6-Phosphosucrose + Protein histidine  (cytosol)
   Genes: ehl:EHLA_2444

5. Alpha,Alpha-Trehalase (Vacuolar), EC 3.2.1.28
   H2O + TRHL ⇌ 2 D-Glucose  (cytosol)
   Genes: kln:LH22_14470

6. Glycoside Hydrolase Family 77 Protein, Located In Cytosol, EC 2.4.1.25
   Maltose ⇌ D-Glucose + Amylose  (cytosol)
   Genes: bdu:BDU_165

7. 1,4-alpha-D-Glucan:orthophosphate alpha-D-glucosyltransferase, EC 2.4.1.1
   Amylose + Glucose-1-phosphate ⇌ Starch + Phosphate  (cytosol)
   Genes: let:O77CONTIG1_04657 or bdu:BDU_165

Genes: bdu:BDU_442, bdu:BDU_119, bdu:BDU_648, bdu:BDU_13011, bdu:BDU_561, kln:LH22_14470, let:O77CONTIG1_04657, bdu:BDU_165, ehl:EHLA_2444

Subsystem: Starch and sucrose metabolism